One subsystem of AGORA2 Salmonella enterica subsp enterica serovar Montevideo str SARB31, a genome-scale metabolic model of Salmonella enterica subsp enterica serovar Montevideo str SARB31, version 2.01: 131 reactions and 11 genes.

reaction | equation | compartment | EC | gene rule | PMID
2-methylpropionyl-ACPmalonyl-[acyl-carrier-protein] C-acyltransferase (decarboxylating) | 2-methylpropionyl-ACP,isobutyryl-ACP + H+ + Malonyl-[acyl-carrier protein] → 4-methyl-3-oxo-pentanoyl-ACP + acyl carrier protein + CO2 | cytosol | 2.3.1.41 | SEEM031_RS28725 and SEEM031_RS28705 | -
4-methyl-3-oxo-pentanoyl-ACPNADP+ oxidoreductase | 4-methyl-3-oxo-pentanoyl-ACP + H+ + NADPH ⇌ 4-methyl-3-hydroxy-pentanoyl-ACP + NADP+ | cytosol | 1.1.1.100 | SEEM031_RS28715 | -
3-methylbutanoyl-ACPmalonyl-[acyl-carrier-protein] C-acyltransferase (decarboxylating) | 3-methylbutanoyl-ACP,isovaleryl-ACP + H+ + Malonyl-[acyl-carrier protein] → 5-methyl-3-oxo-hexanoyl-ACP + acyl carrier protein + CO2 | cytosol | 2.3.1.41 | SEEM031_RS28725 and SEEM031_RS28705 | -
5-methyl-3-oxo-hexanoyl-ACPNADP+ oxidoreductase | 5-methyl-3-oxo-hexanoyl-ACP + H+ + NADPH ⇌ 5-methyl-3-hydroxy-hexanoyl-ACP + NADP+ | cytosol | 1.1.1.100 | SEEM031_RS28715 | -
5-methyl-3-hydroxy-hexanoyl-ACP hydro-lyase | 5-methyl-3-hydroxy-hexanoyl-ACP → 5-methyl-trans-hex-2-enoyl-ACP + H2O | cytosol | 4.2.1.59 | - | -
5-methyl-trans-hex-2-enoyl-ACPNAD+ oxidoreductase (A-specific) | 5-methyl-trans-hex-2-enoyl-ACP + H+ + NADH → 5-methyl-hexanoyl-ACP + NAD+ | cytosol | 1.3.1.9 | SEEM031_RS42500 | -
5-methyl-hexanoyl-ACPmalonyl-[acyl-carrier-protein] C-acyltransferase (decarboxylating) | 5-methyl-hexanoyl-ACP + H+ + Malonyl-[acyl-carrier protein] → 7-methyl-3-oxo-octanoyl-ACP + acyl carrier protein + CO2 | cytosol | 2.3.1.41 | SEEM031_RS28705 and SEEM031_RS28725 | -
7-methyl-3-oxo-octanoyl-ACPNADP+ oxidoreductase | 7-methyl-3-oxo-octanoyl-ACP + H+ + NADPH ⇌ 7-methyl-3-hydroxy-octanoyl-ACP + NADP+ | cytosol | 1.1.1.100 | SEEM031_RS28715 | -
7-methyl-3-hydroxy-octanoyl-ACP hydro-lyase | 7-methyl-3-hydroxy-octanoyl-ACP → 7-methyl-trans-oct-2-enoyl-ACP + H2O | cytosol | 4.2.1.59 | - | -
7-methyl-trans-oct-2-enoyl-ACPNAD+ oxidoreductase (A-specific) | 7-methyl-trans-oct-2-enoyl-ACP + H+ + NADH → 7-methyl-octanoyl-ACP + NAD+ | cytosol | 1.3.1.9 | SEEM031_RS42500 | -
7-methyl-octanoyl-ACPmalonyl-[acyl-carrier-protein] C-acyltransferase (decarboxylating) | 7-methyl-octanoyl-ACP + H+ + Malonyl-[acyl-carrier protein] → 9-methyl-3-oxo-decanoyl-ACP + acyl carrier protein + CO2 | cytosol | 2.3.1.41 | SEEM031_RS28725 and SEEM031_RS28705 | -
9-methyl-3-oxo-decanoyl-ACPNADP+ oxidoreductase | 9-methyl-3-oxo-decanoyl-ACP + H+ + NADPH ⇌ 9-methyl-3-hydroxy-decanoyl-ACP + NADP+ | cytosol | 1.1.1.100 | SEEM031_RS28715 | -
9-methyl-3-hydroxy-decanoyl-ACP hydro-lyase | 9-methyl-3-hydroxy-decanoyl-ACP → 9-methyl-trans-dec-2-enoyl-ACP + H2O | cytosol | 4.2.1.59 | - | -
9-methyl-trans-dec-2-enoyl-ACPNAD+ oxidoreductase (A-specific) | 9-methyl-trans-dec-2-enoyl-ACP + H+ + NADH → 9-methyl-decanoyl-ACP + NAD+ | cytosol | 1.3.1.9 | SEEM031_RS42500 | -
9-methyl-decanoyl-ACPmalonyl-[acyl-carrier-protein] C-acyltransferase (decarboxylating) | 9-methyl-decanoyl-ACP + H+ + Malonyl-[acyl-carrier protein] → 11-methyl-3-oxo-dodecanoyl-ACP + acyl carrier protein + CO2 | cytosol | 2.3.1.41 | SEEM031_RS28725 and SEEM031_RS28705 | -
11-methyl-3-oxo-dodecanoyl-ACPNADP+ oxidoreductase | 11-methyl-3-oxo-dodecanoyl-ACP + H+ + NADPH ⇌ 11-methyl-3-hydroxy-dodecanoyl-ACP + NADP+ | cytosol | 1.1.1.100 | SEEM031_RS28715 | -
11-methyl-3-hydroxy-dodecanoyl-ACP hydro-lyase | 11-methyl-3-hydroxy-dodecanoyl-ACP → 11-methyl-trans-dodec-2-enoyl-ACP + H2O | cytosol | 4.2.1.59 | - | -
11-methyl-trans-dodec-2-enoyl-ACPNAD+ oxidoreductase (A-specific) | 11-methyl-trans-dodec-2-enoyl-ACP + H+ + NADH → 11-methyl-dodecanoyl-ACP + NAD+ | cytosol | 1.3.1.9 | SEEM031_RS42500 | -
11-methyl-dodecanoyl-ACPmalonyl-[acyl-carrier-protein] C-acyltransferase (decarboxylating) | 11-methyl-dodecanoyl-ACP + H+ + Malonyl-[acyl-carrier protein] → 13-methyl-3-oxo-tetra-decanoyl-ACP + acyl carrier protein + CO2 | cytosol | 2.3.1.41 | SEEM031_RS28725 and SEEM031_RS28705 | -
13-methyl-3-oxo-tetra-decanoyl-ACPNADP+ oxidoreductase | 13-methyl-3-oxo-tetra-decanoyl-ACP + H+ + NADPH ⇌ 13-methyl-3-hydroxy-tetra-decanoyl-ACP + NADP+ | cytosol | 1.1.1.100 | SEEM031_RS28715 | -
13-methyl-3-hydroxy-tetra-decanoyl-ACP hydro-lyase | 13-methyl-3-hydroxy-tetra-decanoyl-ACP → 13-methyl-trans-tetra-dec-2-enoyl-ACP + H2O | cytosol | 4.2.1.59 | - | -
13-methyl-trans-tetra-dec-2-enoyl-ACPNAD+ oxidoreductase (A-specific) | 13-methyl-trans-tetra-dec-2-enoyl-ACP + H+ + NADH → 13-methyl-tetra-decanoyl-ACP + NAD+ | cytosol | 1.3.1.9 | SEEM031_RS42500 | -
13-methyl-tetra-decanoyl-ACPmalonyl-[acyl-carrier-protein] C-acyltransferase (decarboxylating) | 13-methyl-tetra-decanoyl-ACP + H+ + Malonyl-[acyl-carrier protein] → 15-methyl-3-oxo-hexa-decanoyl-ACP + acyl carrier protein + CO2 | cytosol | 2.3.1.41 | SEEM031_RS28725 and SEEM031_RS28705 | -
15-methyl-3-oxo-hexa-decanoyl-ACPNADP+ oxidoreductase | 15-methyl-3-oxo-hexa-decanoyl-ACP + H+ + NADPH ⇌ 15-methyl-3-hydroxy-hexa-decanoyl-ACP + NADP+ | cytosol | 1.1.1.100 | SEEM031_RS28715 | -
15-methyl-3-hydroxy-hexa-decanoyl-ACP hydro-lyase | 15-methyl-3-hydroxy-hexa-decanoyl-ACP → 15-methyl-trans-hexa-dec-2-enoyl-ACP + H2O | cytosol | 4.2.1.59 | - | -
15-methyl-trans-hexa-dec-2-enoyl-ACPNAD+ oxidoreductase (A-specific) | 15-methyl-trans-hexa-dec-2-enoyl-ACP + H+ + NADH → 15-methyl-hexa-decanoyl-ACP + NAD+ | cytosol | 1.3.1.9 | SEEM031_RS42500 | -
4-methyl-3-oxo-hexanoyl-ACPmalonyl-[acyl-carrier-protein] C-acyltransferase (decarboxylating) | 2-methylbutanoyl-ACP,2-methylbutyryl-ACP + H+ + Malonyl-[acyl-carrier protein] → 4-methyl-3-oxo-hexanoyl-ACP + acyl carrier protein + CO2 | cytosol | 2.3.1.41 | SEEM031_RS28705 and SEEM031_RS28725 | -
4-methyl-3-oxo-hexanoyl-ACPNADP+ oxidoreductase | 4-methyl-3-oxo-hexanoyl-ACP + H+ + NADPH ⇌ 4-methyl-3-hydroxy-hexanoyl-ACP + NADP+ | cytosol | 1.1.1.100 | SEEM031_RS28715 | -
4-methyl-3-hydroxy-hexanoyl-ACP hydro-lyase | 4-methyl-3-hydroxy-hexanoyl-ACP → 4-methyl-trans-hex-2-enoyl-ACP + H2O | cytosol | 4.2.1.59 | - | -
4-methyl-trans-hex-2-enoyl-ACPNAD+ oxidoreductase (A-specific) | 4-methyl-trans-hex-2-enoyl-ACP + H+ + NADH → 4-methyl-hexanoyl-ACP + NAD+ | cytosol | 1.3.1.9 | SEEM031_RS42500 | -
4-methyl-hexanoyl-ACPmalonyl-[acyl-carrier-protein] C-acyltransferase (decarboxylating) | 4-methyl-hexanoyl-ACP + H+ + Malonyl-[acyl-carrier protein] → 6-methyl-3-oxo-octanoyl-ACP + acyl carrier protein + CO2 | cytosol | 2.3.1.41 | SEEM031_RS28725 and SEEM031_RS28705 | -
6-methyl-3-oxo-octanoyl-ACPNADP+ oxidoreductase | 6-methyl-3-oxo-octanoyl-ACP + H+ + NADPH ⇌ 6-methyl-3-hydroxy-octanoyl-ACP + NADP+ | cytosol | 1.1.1.100 | SEEM031_RS28715 | -
6-methyl-3-hydroxy-octanoyl-ACP hydro-lyase | 6-methyl-3-hydroxy-octanoyl-ACP → 6-methyl-trans-oct-2-enoyl-ACP + H2O | cytosol | 4.2.1.59 | - | -
6-methyl-trans-oct-2-enoyl-ACPNAD+ oxidoreductase (A-specific) | 6-methyl-trans-oct-2-enoyl-ACP + H+ + NADH → 6-methyl-octanoyl-ACP + NAD+ | cytosol | 1.3.1.9 | SEEM031_RS42500 | -
6-methyl-octanoyl-ACPmalonyl-[acyl-carrier-protein] C-acyltransferase (decarboxylating) | 6-methyl-octanoyl-ACP + H+ + Malonyl-[acyl-carrier protein] → 8-methyl-3-oxo-decanoyl-ACP + acyl carrier protein + CO2 | cytosol | 2.3.1.41 | SEEM031_RS28725 and SEEM031_RS28705 | -
8-methyl-3-oxo-decanoyl-ACPNADP+ oxidoreductase | 8-methyl-3-oxo-decanoyl-ACP + H+ + NADPH ⇌ 8-methyl-3-hydroxy-decanoyl-ACP + NADP+ | cytosol | 1.1.1.100 | SEEM031_RS28715 | -
8-methyl-3-hydroxy-decanoyl-ACP hydro-lyase | 8-methyl-3-hydroxy-decanoyl-ACP → 8-methyl-trans-dec-2-enoyl-ACP + H2O | cytosol | 4.2.1.59 | - | -
8-methyl-trans-dec-2-enoyl-ACPNAD+ oxidoreductase (A-specific) | 8-methyl-trans-dec-2-enoyl-ACP + H+ + NADH → 8-methyl-decanoyl-ACP + NAD+ | cytosol | 1.3.1.9 | SEEM031_RS42500 | -
8-methyl-decanoyl-ACPmalonyl-[acyl-carrier-protein] C-acyltransferase (decarboxylating) | 8-methyl-decanoyl-ACP + H+ + Malonyl-[acyl-carrier protein] → 10-methyl-3-oxo-dodecanoyl-ACP + acyl carrier protein + CO2 | cytosol | 2.3.1.41 | SEEM031_RS28725 and SEEM031_RS28705 | -
10-methyl-3-oxo-dodecanoyl-ACPNADP+ oxidoreductase | 10-methyl-3-oxo-dodecanoyl-ACP + H+ + NADPH ⇌ 10-methyl-3-hydroxy-dodecanoyl-ACP + NADP+ | cytosol | 1.1.1.100 | SEEM031_RS28715 | -
10-methyl-3-hydroxy-dodecanoyl-ACP hydro-lyase | 10-methyl-3-hydroxy-dodecanoyl-ACP → 10-methyl-trans-dodec-2-enoyl-ACP + H2O | cytosol | 4.2.1.59 | - | -
10-methyl-trans-dodec-2-enoyl-ACPNAD+ oxidoreductase (A-specific) | 10-methyl-trans-dodec-2-enoyl-ACP + H+ + NADH → 10-methyl-dodecanoyl-ACP + NAD+ | cytosol | 1.3.1.9 | SEEM031_RS42500 | -
10-methyl-dodecanoyl-ACPmalonyl-[acyl-carrier-protein] C-acyltransferase (decarboxylating) | 10-methyl-dodecanoyl-ACP + H+ + Malonyl-[acyl-carrier protein] → 12-methyl-3-oxo-tetra-decanoyl-ACP + acyl carrier protein + CO2 | cytosol | 2.3.1.41 | SEEM031_RS28725 and SEEM031_RS28705 | -
12-methyl-3-oxo-tetra-decanoyl-ACPNADP+ oxidoreductase | 12-methyl-3-oxo-tetra-decanoyl-ACP + H+ + NADPH ⇌ 12-methyl-3-hydroxy-tetra-decanoyl-ACP + NADP+ | cytosol | 1.1.1.100 | SEEM031_RS28715 | -
12-methyl-3-hydroxy-tetra-decanoyl-ACP hydro-lyase | 12-methyl-3-hydroxy-tetra-decanoyl-ACP → 12-methyl-trans-tetra-dec-2-enoyl-ACP + H2O | cytosol | 4.2.1.59 | - | -
12-methyl-trans-tetra-dec-2-enoyl-ACPNAD+ oxidoreductase (A-specific) | 12-methyl-trans-tetra-dec-2-enoyl-ACP + H+ + NADH → 12-methyl-tetra-decanoyl-ACP + NAD+ | cytosol | 1.3.1.9 | SEEM031_RS42500 | -
12-methyl-tetra-decanoyl-ACPmalonyl-[acyl-carrier-protein] C-acyltransferase (decarboxylating) | 12-methyl-tetra-decanoyl-ACP + H+ + Malonyl-[acyl-carrier protein] → 14-methyl-3-oxo-hexa-decanoyl-ACP + acyl carrier protein + CO2 | cytosol | 2.3.1.41 | SEEM031_RS28705 and SEEM031_RS28725 | -
14-methyl-3-oxo-hexa-decanoyl-ACPNADP+ oxidoreductase | 14-methyl-3-oxo-hexa-decanoyl-ACP + H+ + NADPH ⇌ 14-methyl-3-hydroxy-hexa-decanoyl-ACP + NADP+ | cytosol | 1.1.1.100 | SEEM031_RS28715 | -
14-methyl-3-hydroxy-hexa-decanoyl-ACP hydro-lyase | 14-methyl-3-hydroxy-hexa-decanoyl-ACP → 14-methyl-trans-hexa-dec-2-enoyl-ACP + H2O | cytosol | 4.2.1.59 | - | -
14-methyl-trans-hexa-dec-2-enoyl-ACPNAD+ oxidoreductase (A-specific) | 14-methyl-trans-hexa-dec-2-enoyl-ACP + H+ + NADH → 14-methyl-hexa-decanoyl-ACP + NAD+ | cytosol | 1.3.1.9 | SEEM031_RS42500 | -
10-methyl-trans-undec-2-enoyl-ACPNAD+ oxidoreductase (A-specific) | 10-methyl-trans-undec-2-enoyl-ACP + H+ + NADH → 10-methyl-undecanoyl-ACP + NAD+ | cytosol | 1.3.1.9 | SEEM031_RS42500 | -
10-methyl-undecanoyl-ACPmalonyl-[acyl-carrier-protein] C-acyltransferase (decarboxylating) | 10-methyl-undecanoyl-ACP + H+ + Malonyl-[acyl-carrier protein] → 12-methyl-3-oxo-tridecanoyl-ACP + acyl carrier protein + CO2 | cytosol | 2.3.1.41 | SEEM031_RS28705 and SEEM031_RS28725 | -
12-methyl-3-oxo-tridecanoyl-ACPNADP+ oxidoreductase | 12-methyl-3-oxo-tridecanoyl-ACP + H+ + NADPH ⇌ 12-methyl-3-hydroxy-tridecanoyl-ACP + NADP+ | cytosol | 1.1.1.100 | SEEM031_RS28715 | -
12-methyl-trans-tridec-2-enoyl-ACPNAD+ oxidoreductase (A-specific) | 12-methyl-trans-tridec-2-enoyl-ACP + H+ + NADH → 12-methyl-tridecanoyl-ACP + NAD+ | cytosol | 1.3.1.9 | SEEM031_RS42500 | -
12-methyl-tridecanoyl-ACPmalonyl-[acyl-carrier-protein] C-acyltransferase (decarboxylating) | 12-methyl-tridecanoyl-ACP + H+ + Malonyl-[acyl-carrier protein] → 14-methyl-3-oxo-pentadecanoyl-ACP + acyl carrier protein + CO2 | cytosol | 2.3.1.41 | SEEM031_RS28705 and SEEM031_RS28725 | -
14-methyl-3-oxo-pentadecanoyl-ACPNADP+ oxidoreductase | 14-methyl-3-oxo-pentadecanoyl-ACP + H+ + NADPH ⇌ 14-methyl-3-hydroxy-pentadecanoyl-ACP + NADP+ | cytosol | 1.1.1.100 | SEEM031_RS28715 | -
14-methyl-trans-pentadec-2-enoyl-ACPNAD+ oxidoreductase (A-specific) | 14-methyl-trans-pentadec-2-enoyl-ACP + H+ + NADH → 14-methyl-pentadecanoyl-ACP + NAD+ | cytosol | 1.3.1.9 | SEEM031_RS42500 | -
4-methyl-trans-pent-2-enoyl-ACPNAD+ oxidoreductase (A-specific) | 4-methyl-trans-pent-2-enoyl-ACP + H+ + NADH → 4-methyl-pentanoyl-ACP + NAD+ | cytosol | 1.3.1.9 | SEEM031_RS42500 | -
4-methyl-pentanoyl-ACPmalonyl-[acyl-carrier-protein] C-acyltransferase (decarboxylating) | 4-methyl-pentanoyl-ACP + H+ + Malonyl-[acyl-carrier protein] → 6-methyl-3-oxo-heptanoyl-ACP + acyl carrier protein + CO2 | cytosol | 2.3.1.41 | SEEM031_RS28725 and SEEM031_RS28705 | -
6-methyl-3-oxo-heptanoyl-ACPNADP+ oxidoreductase | 6-methyl-3-oxo-heptanoyl-ACP + H+ + NADPH ⇌ 6-methyl-3-hydroxy-heptanoyl-ACP + NADP+ | cytosol | 1.1.1.100 | SEEM031_RS28715 | -
6-methyl-trans-hept-2-enoyl-ACPNAD+ oxidoreductase (A-specific) | 6-methyl-trans-hept-2-enoyl-ACP + H+ + NADH → 6-methyl-heptanoyl-ACP + NAD+ | cytosol | 1.3.1.9 | SEEM031_RS42500 | -
6-methyl-heptanoyl-ACPmalonyl-[acyl-carrier-protein] C-acyltransferase (decarboxylating) | 6-methyl-heptanoyl-ACP + H+ + Malonyl-[acyl-carrier protein] → 8-methyl-3-oxo-nonanoyl-ACP + acyl carrier protein + CO2 | cytosol | 2.3.1.41 | SEEM031_RS28705 and SEEM031_RS28725 | -
8-methyl-3-oxo-nonanoyl-ACPNADP+ oxidoreductase | 8-methyl-3-oxo-nonanoyl-ACP + H+ + NADPH ⇌ 8-methyl-3-hydroxy-nonanoyl-ACP + NADP+ | cytosol | 1.1.1.100 | SEEM031_RS28715 | -
8-methyl-trans-non-2-enoyl-ACPNAD+ oxidoreductase (A-specific) | 8-methyl-trans-non-2-enoyl-ACP + H+ + NADH → 8-methyl-nonanoyl-ACP + NAD+ | cytosol | 1.3.1.9 | SEEM031_RS42500 | -
8-methyl-nonanoyl-ACPmalonyl-[acyl-carrier-protein] C-acyltransferase (decarboxylating) | 8-methyl-nonanoyl-ACP + H+ + Malonyl-[acyl-carrier protein] → 10-methyl-3-oxo-undecanoyl-ACP + acyl carrier protein + CO2 | cytosol | 2.3.1.41 | SEEM031_RS28705 and SEEM031_RS28725 | -
10-methyl-3-oxo-undecanoyl-ACPNADP+ oxidoreductase | 10-methyl-3-oxo-undecanoyl-ACP + H+ + NADPH ⇌ 10-methyl-3-hydroxy-undecanoyl-ACP + NADP+ | cytosol | 1.1.1.100 | SEEM031_RS28715 | -
3-hydroxyacyl-CoA dehydratase (3-hydroxyisobutyryl-CoA) | 2-Methylprop-2-enoyl-CoA + H2O → (S)-3-Hydroxyisobutyryl-CoA | cytosol | 4.2.1.17 | SEEM031_RS37305 or SEEM031_RS33685 | -
2-Methylprop-2-enoyl-CoA (2-Methylbut-2-enoyl-CoA) | 2-methylcrotonoyl-CoA(4-) + H2O ⇌ (2S,3S)-3-hydroxy-2-methylbutanoyl-CoA(4-) | cytosol | 4.2.1.17 | SEEM031_RS33685 or SEEM031_RS37305 | -
3-hydroxyacyl-CoA dehydrogenase (2-Methylacetoacetyl-CoA) | (2S,3S)-3-hydroxy-2-methylbutanoyl-CoA(4-) + NAD+ ⇌ 2-methylacetoacetyl-CoA(4-) + H+ + NADH | cytosol | 1.1.1.35 | (unknown gene and (SEEM031_RS37305 or SEEM031_RS33685)) or (SEEM031_RS37305 or SEEM031_RS33685) | -
Fatty-Acid- Coenzyme A Ligase (Tetradecanoate) | ATP + CoA + tetradecanoate (n-C14:0) → AMP + Diphosphate + Tetradecanoyl-CoA (n-C14:0CoA) | cytosol | 6.2.1.3 | SEEM031_RS25505 or WP_000758418.1 | -
C160 Fatty Acid Activation | ATP + CoA + Hexadecanoate (n-C16:0) → AMP + Palmitoyl-CoA (n-C16:0CoA) + Diphosphate | cytosol | 6.2.1.3 | WP_000758418.1 or SEEM031_RS25505 | -
Fatty-Acid- Coenzyme A Ligase (Hexadecenoate) | ATP + CoA + Hexadecenoate (n-C16:1) ⇌ AMP + Hexadecenoyl-CoA (n-C16:1CoA) + Diphosphate | cytosol | - | WP_000758418.1 or SEEM031_RS25505 | -
C180 Fatty Acid Activation | ATP + CoA + octadecanoate (n-C18:0) → AMP + Diphosphate + Stearoyl-CoA (n-C18:0CoA) | cytosol | 6.2.1.3 | SEEM031_RS25505 or WP_000758418.1 | -
C181 Fatty Acid Activation | ATP + CoA + octadecenoate (n-C18:1) → AMP + Octadecenoyl-CoA (n-C18:1CoA) + Diphosphate | cytosol | 6.2.1.3 | SEEM031_RS25505 or WP_000758418.1 | -
fatty-acid--CoA ligase (ANTEISO15) | ATP + CoA + Fatty acid (Anteiso-C15:0) ⇌ fa4coa,Anteiso-C15:0 CoA Anteisopentadecanoyl-CoA + AMP + Diphosphate | cytosol | 6.2.1.3 | SEEM031_RS25505 or WP_000758418.1 | -
fatty-acid--CoA ligase (ANTEISO17) | ATP + CoA + Fatty acid (Anteiso-C17:0) ⇌ fa12coa,Anteiso-C17:0 CoA Anteisoheptadecanoyl-CoA + AMP + Diphosphate | cytosol | 6.2.1.3 | SEEM031_RS25505 or WP_000758418.1 | -
fatty-acid--CoA ligase (ISO14) | ATP + CoA + Fatty acid (Iso-C14:0) ⇌ AMP + fa1coa,Iso-C14:0 CoA Isotetradecanoyl-CoA + Diphosphate | cytosol | 6.2.1.3 | WP_000758418.1 or SEEM031_RS25505 | -
fatty-acid--CoA ligase (ISO15) | ATP + CoA + Fatty acid (Iso-C15:0) ⇌ AMP + fa3coa,Iso-C15:0 CoA Isopentadecanoyl-CoA + Diphosphate | cytosol | 6.2.1.3 | WP_000758418.1 or SEEM031_RS25505 | -
fatty-acid--CoA ligase (ISO16) | ATP + CoA + Fatty acid (iso-C16:0) ⇌ AMP + fa6coa,Iso-C16:0 CoA Isohexadecanoyl-CoA + Diphosphate | cytosol | 6.2.1.3 | WP_000758418.1 or SEEM031_RS25505 | -
fatty-acid--CoA ligase (ISO17) | ATP + CoA + Fatty acid (Iso-C17:0) ⇌ AMP + fa11coa, Iso-C17:0 CoA Isoheptadecanoyl-CoA + Diphosphate | cytosol | 6.2.1.3 | WP_000758418.1 or SEEM031_RS25505 | -
3-hydroxyacyl-CoA dehydrogenase (acetoacetyl-CoA) | Acetoacetyl-CoA + H+ + NADH ⇌ (S)-3-hydroxybutanoyl-CoA(4-) + NAD+ | cytosol | 1.1.1.35 | ((SEEM031_RS33685 or SEEM031_RS37305) and unknown gene) or (SEEM031_RS33685 or SEEM031_RS37305) | -
3-hydroxyacyl-CoA dehydratase (3-hydroxybutanoyl-CoA) | (S)-3-hydroxybutanoyl-CoA(4-) ⇌ crotonoyl-CoA(4-) + H2O | cytosol | 4.2.1.17 | SEEM031_RS37305 or SEEM031_RS33685 | -
3-hydroxyacyl-CoA dehydrogenase (3-oxohexanoyl-CoA) | 3-Oxohexanoyl-CoA + H+ + NADH ⇌ (S)-3-Hydroxyhexanoyl-CoA + NAD+ | cytosol | 1.1.1.35 | ((SEEM031_RS37305 or SEEM031_RS33685) and unknown gene) or (SEEM031_RS37305 or SEEM031_RS33685) | -
3-hydroxyacyl-CoA dehydrogenase (3-oxooctanoyl-CoA) | 3-Oxooctanoyl-CoA + H+ + NADH ⇌ (S)-3-Hydroxyoctanoyl-CoA + NAD+ | cytosol | 1.1.1.35 | ((SEEM031_RS33685 or SEEM031_RS37305) and unknown gene) or (SEEM031_RS37305 or SEEM031_RS33685) | -
3-hydroxyacyl-CoA dehydratase (3-hydroxyoctanoyl-CoA) | (S)-3-Hydroxyoctanoyl-CoA ⇌ H2O + trans-Oct-2-enoyl-CoA | cytosol | 4.2.1.17 | SEEM031_RS37305 or SEEM031_RS33685 | -
3-hydroxyacyl-CoA dehydrogenase (3-oxodecanoyl-CoA) | 3-Oxodecanoyl-CoA + H+ + NADH ⇌ (S)-3-Hydroxydecanoyl-CoA + NAD+ | cytosol | 1.1.1.35 | ((SEEM031_RS33685 or SEEM031_RS37305) and unknown gene) or (SEEM031_RS33685 or SEEM031_RS37305) | -
3-hydroxyacyl-CoA dehydratase (3-hydroxydecanoyl-CoA) | (S)-3-Hydroxydecanoyl-CoA ⇌ trans-Dec-2-enoyl-CoA + H2O | cytosol | 4.2.1.17 | SEEM031_RS33685 or SEEM031_RS37305 | -
3-hydroxyacyl-CoA dehydrogenase (3-oxododecanoyl-CoA) | 3-Oxododecanoyl-CoA + H+ + NADH ⇌ (S)-3-Hydroxydodecanoyl-CoA + NAD+ | cytosol | 1.1.1.35 | (unknown gene and (SEEM031_RS37305 or SEEM031_RS33685)) or (SEEM031_RS33685 or SEEM031_RS37305) | -
3-hydroxyacyl-CoA dehydratase (3-hydroxydodecanoyl-CoA) | (S)-3-Hydroxydodecanoyl-CoA ⇌ trans-Dodec-2-enoyl-CoA + H2O | cytosol | 4.2.1.17 | SEEM031_RS37305 or SEEM031_RS33685 | -
3-hydroxyacyl-CoA dehydrogenase (3-oxotetradecanoyl-CoA) | 3-Oxotetradecanoyl-CoA + H+ + NADH ⇌ (S)-3-Hydroxytetradecanoyl-CoA + NAD+ | cytosol | 1.1.1.35 | (unknown gene and (SEEM031_RS33685 or SEEM031_RS37305)) or (SEEM031_RS37305 or SEEM031_RS33685) | -
3-hydroxyacyl-CoA dehydratase (3-hydroxytetradecanoyl-CoA) | (S)-3-Hydroxytetradecanoyl-CoA ⇌ H2O + trans-Tetradec-2-enoyl-CoA | cytosol | 4.2.1.17 | SEEM031_RS33685 or SEEM031_RS37305 | -
3-hydroxyacyl-CoA dehydrogenase (3-oxohexadecanoyl-CoA) | 3-oxopalmitoyl-CoA(4-) + H+ + NADH ⇌ (S)-3-Hydroxyhexadecanoyl-CoA + NAD+ | cytosol | 1.1.1.35 | ((SEEM031_RS33685 or SEEM031_RS37305) and unknown gene) or (SEEM031_RS33685 or SEEM031_RS37305) | -
3-hydroxyacyl-CoA dehydratase (3-hydroxyhexadecanoyl-CoA) | (S)-3-Hydroxyhexadecanoyl-CoA ⇌ H2O + trans-Hexadec-2-enoyl-CoA | cytosol | 4.2.1.17 | SEEM031_RS33685 or SEEM031_RS37305 | -
3-hydroxyadipyl-CoA dehydrogenase (NADH) | (3S)-3-Hydroxyadipyl-CoA + NAD+ → H+ + NADH + 3-Oxoadipyl-CoA | cytosol | 1.1.1.35 | ((SEEM031_RS37305 or SEEM031_RS33685) and unknown gene) or (SEEM031_RS33685 or SEEM031_RS37305) | -
beta-ketoacyl-ACP synthase | Acetyl-ACP + H+ + Malonyl-[acyl-carrier protein] → acyl carrier protein + Acetoacetyl-ACP + CO2 | cytosol | 2.3.1.41 | (SEEM031_RS28705 and SEEM031_RS28725) or SEEM031_RS33735 | -
3-oxoacyl-[acyl-carrier-protein] reductase (n-C4:0) | Acetoacetyl-ACP + H+ + NADPH ⇌ (3R)-3-Hydroxyacyl-[acyl-carrier protein] + NADP+ | cytosol | 1.1.1.100 | SEEM031_RS28715 | -
3-hydroxyacyl-[acyl-carrier-protein] dehydratase (n-C4:0) | (3R)-3-Hydroxyacyl-[acyl-carrier protein] → But-2-enoyl-[acyl-carrier protein] + H2O | cytosol | 4.2.1.59 | - | -
enoyl-[acyl-carrier-protein] reductase (NADH) (n-C4:0) | But-2-enoyl-[acyl-carrier protein] + H+ + NADH → Butyryl-ACP (n-C4:0ACP) + NAD+ | cytosol | 1.3.1.9 | SEEM031_RS42500 | -
3-oxoacyl-[acyl-carrier-protein] synthase (n-C6:0) | Butyryl-ACP (n-C4:0ACP) + H+ + Malonyl-[acyl-carrier protein] → 3-Oxohexanoyl-[acyl-carrier protein] + acyl carrier protein + CO2 | cytosol | 2.3.1.41 | (SEEM031_RS28725 and SEEM031_RS28705) or SEEM031_RS33735 | -
3-oxoacyl-[acyl-carrier-protein] reductase (n-C6:0) | 3-Oxohexanoyl-[acyl-carrier protein] + H+ + NADPH ⇌ (R)-3-Hydroxyhexanoyl-[acyl-carrier protein] + NADP+ | cytosol | 1.1.1.100 | SEEM031_RS28715 | -
3-hydroxyacyl-[acyl-carrier-protein] dehydratase (n-C6:0) | (R)-3-Hydroxyhexanoyl-[acyl-carrier protein] → H2O + trans-Hex-2-enoyl-[acyl-carrier protein] | cytosol | 4.2.1.59 | - | -
enoyl-[acyl-carrier-protein] reductase (NADH) (n-C6:0) | H+ + NADH + trans-Hex-2-enoyl-[acyl-carrier protein] → Hexanoyl-ACP (n-C6:0ACP) + NAD+ | cytosol | 1.3.1.9 | SEEM031_RS42500 | -
3-oxoacyl-[acyl-carrier-protein] synthase (n-C8:0) | H+ + Hexanoyl-ACP (n-C6:0ACP) + Malonyl-[acyl-carrier protein] → 3-Oxooctanoyl-[acyl-carrier protein] + acyl carrier protein + CO2 | cytosol | 2.3.1.41 | (SEEM031_RS28725 and SEEM031_RS28705) or SEEM031_RS33735 | -
3-oxoacyl-[acyl-carrier-protein] reductase (n-C8:0) | 3-Oxooctanoyl-[acyl-carrier protein] + H+ + NADPH ⇌ (R)-3-Hydroxyoctanoyl-[acyl-carrier protein] + NADP+ | cytosol | 1.1.1.100 | SEEM031_RS28715 | -
3-hydroxyacyl-[acyl-carrier-protein] dehydratase (n-C8:0) | (R)-3-Hydroxyoctanoyl-[acyl-carrier protein] → H2O + trans-Oct-2-enoyl-[acyl-carrier protein] | cytosol | 4.2.1.59 | - | -
enoyl-[acyl-carrier-protein] reductase (NADH) (n-C8:0) | H+ + NADH + trans-Oct-2-enoyl-[acyl-carrier protein] → NAD+ + Octanoyl-ACP (n-C8:0ACP) | cytosol | 1.3.1.9 | SEEM031_RS42500 | -
3-oxoacyl-[acyl-carrier-protein] synthase (n-C10:0) | H+ + Malonyl-[acyl-carrier protein] + Octanoyl-ACP (n-C8:0ACP) → 3-Oxodecanoyl-[acyl-carrier protein] + acyl carrier protein + CO2 | cytosol | 2.3.1.41 | (SEEM031_RS28725 and SEEM031_RS28705) or SEEM031_RS33735 | -
3-oxoacyl-[acyl-carrier-protein] reductase (n-C10:0) | 3-Oxodecanoyl-[acyl-carrier protein] + H+ + NADPH ⇌ (R)-3-Hydroxydecanoyl-[acyl-carrier protein] + NADP+ | cytosol | 1.1.1.100 | SEEM031_RS28715 | -
3-hydroxyacyl-[acyl-carrier-protein] dehydratase (n-C10:0) | (R)-3-Hydroxydecanoyl-[acyl-carrier protein] → H2O + trans-Dec-2-enoyl-[acyl-carrier protein] | cytosol | 4.2.1.59 | - | -
enoyl-[acyl-carrier-protein] reductase (NADH) (n-C10:0) | H+ + NADH + trans-Dec-2-enoyl-[acyl-carrier protein] → Decanoyl-ACP (n-C10:0ACP) + NAD+ | cytosol | 1.3.1.9 | SEEM031_RS42500 | -
3-oxoacyl-[acyl-carrier-protein] synthase (n-C12:0) | Decanoyl-ACP (n-C10:0ACP) + H+ + Malonyl-[acyl-carrier protein] → 3-Oxododecanoyl-[acyl-carrier protein] + acyl carrier protein + CO2 | cytosol | 2.3.1.41 | (SEEM031_RS28725 and SEEM031_RS28705) or SEEM031_RS33735 | -
3-oxoacyl-[acyl-carrier-protein] reductase (n-C12:0) | 3-Oxododecanoyl-[acyl-carrier protein] + H+ + NADPH ⇌ (R)-3-Hydroxydodecanoyl-[acyl-carrier protein] + NADP+ | cytosol | 1.1.1.100 | SEEM031_RS28715 | -
3-hydroxyacyl-[acyl-carrier-protein] dehydratase (n-C12:0) | (R)-3-Hydroxydodecanoyl-[acyl-carrier protein] → H2O + trans-Dodec-2-enoyl-[acyl-carrier protein] | cytosol | 4.2.1.59 | - | -
enoyl-[acyl-carrier-protein] reductase (NADH) (n-C12:0) | H+ + NADH + trans-Dodec-2-enoyl-[acyl-carrier protein] → Dodecanoyl-ACP (n-C12:0ACP) + NAD+ | cytosol | 1.3.1.9 | SEEM031_RS42500 | -
3-oxoacyl-[acyl-carrier-protein] synthase (n-C14:0) | Dodecanoyl-ACP (n-C12:0ACP) + H+ + Malonyl-[acyl-carrier protein] → 3-Oxotetradecanoyl-[acyl-carrier protein] + acyl carrier protein + CO2 | cytosol | 2.3.1.41 | (SEEM031_RS28705 and SEEM031_RS28725) or SEEM031_RS33735 | -
3-oxoacyl-[acyl-carrier-protein] reductase (n-C14:0) | 3-Oxotetradecanoyl-[acyl-carrier protein] + H+ + NADPH ⇌ (R)-3-Hydroxytetradecanoyl-[acyl-carrier protein] + NADP+ | cytosol | 1.1.1.100 | SEEM031_RS28715 | -
3-hydroxyacyl-[acyl-carrier-protein] dehydratase (n-C14:0) | (R)-3-Hydroxytetradecanoyl-[acyl-carrier protein] → H2O + trans-Tetradec-2-enoyl-[acyl-carrier protein] | cytosol | 4.2.1.59 | - | -
enoyl-[acyl-carrier-protein] reductase (NADH) (n-C14:0) | H+ + NADH + trans-Tetradec-2-enoyl-[acyl-carrier protein] → Myristoyl-ACP (n-C14:0ACP) + NAD+ | cytosol | 1.3.1.9 | SEEM031_RS42500 | -
3-oxoacyl-[acyl-carrier-protein] synthase (n-C16:0) | H+ + Malonyl-[acyl-carrier protein] + Myristoyl-ACP (n-C14:0ACP) → 3-Oxohexadecanoyl-[acyl-carrier protein] + acyl carrier protein + CO2 | cytosol | 2.3.1.41 | (SEEM031_RS28705 and SEEM031_RS28725) or SEEM031_RS33735 | -
3-oxoacyl-[acyl-carrier-protein] reductase (n-C16:0) | 3-Oxohexadecanoyl-[acyl-carrier protein] + H+ + NADPH ⇌ R-3-hydroxypalmitoyl-[acyl-carrier protein] + NADP+ | cytosol | 1.1.1.100 | SEEM031_RS28715 | -
3-hydroxyacyl-[acyl-carrier-protein] dehydratase (n-C16:0) | R-3-hydroxypalmitoyl-[acyl-carrier protein] → H2O + trans-Hexadec-2-enoyl-[acyl-carrier protein] | cytosol | 4.2.1.59 | - | -
enoyl-[acyl-carrier-protein] reductase (NADH) (n-C16:0) | H+ + NADH + trans-Hexadec-2-enoyl-[acyl-carrier protein] → NAD+ + Palmitoyl-ACP (n-C16:0ACP) | cytosol | 1.3.1.9 | SEEM031_RS42500 | -
3-oxoacyl-[acyl-carrier-protein] synthase (n-C18:0) | H+ + Malonyl-[acyl-carrier protein] + Palmitoyl-ACP (n-C16:0ACP) → 3-Oxooctadecanoyl-[acyl-carrier protein] + acyl carrier protein + CO2 | cytosol | 2.3.1.41 | SEEM031_RS28725 and SEEM031_RS28705 | -
3-oxoacyl-[acyl-carrier-protein] reductase (n-C18:0) | 3-Oxooctadecanoyl-[acyl-carrier protein] + H+ + NADPH ⇌ (R)-3-Hydroxyoctadecanoyl-[acyl-carrier protein] + NADP+ | cytosol | 1.1.1.100 | SEEM031_RS28715 | -
3-hydroxyacyl-[acyl-carrier-protein] dehydratase (n-C18:0) | (R)-3-Hydroxyoctadecanoyl-[acyl-carrier protein] → H2O + trans-octadec-2-enoyl-[acyl-carrier protein] | cytosol | 4.2.1.59 | - | -
enoyl-[acyl-carrier-protein] reductase (NADH) (n-C18:0) | H+ + NADH + trans-octadec-2-enoyl-[acyl-carrier protein] → NAD+ + Octadecanoyl-ACP (n-C18:0ACP) | cytosol | 1.3.1.9 | SEEM031_RS42500 | -
Palmitoyl Coenzyme A Hydrolase | docosanoylcoa + H2O ⇌ CoA + Behenic acid + H+ | cytosol | - | SEEM031_RS38235 or WP_000425479.1 | -
Palmitoyl Coenzyme A Hydrolase | H2O + tetracosanoyl-CoA (n-C24:0CoA) ⇌ CoA + H+ + lignocerate | cytosol | 3.1.2.2 | WP_000425479.1 or SEEM031_RS38235 | -
RE3237 | H2O + nervonyl coenzyme A ⇌ CoA + H+ + nervonate | cytosol | - | SEEM031_RS38235 or WP_000425479.1 | -
RE3238 | 11-cis-eicosenoyl-CoA + H2O ⇌ Eicosenoic acid + CoA + H+ | cytosol | - | SEEM031_RS38235 or WP_000425479.1 | -
RE3239 | cis-13-docosenoyl-CoA + H2O ⇌ CoA + docosenoic acid (C22:1) + H+ | cytosol | - | WP_000425479.1 or SEEM031_RS38235 | -

Subsystem: Fatty acid synthesis